# One carbon pool by folate - Cutibacterium acnes subsp. defendens ATCC 11828
KEGG pathway pad00670
Organism: Cutibacterium acnes subsp. defendens ATCC 11828 (Prokaryotes > Bacteria > Actinomycetota > Cutibacterium)
Derived from the reference map by orthology, which does not show that the pathway is active here.
Only part of this genome's gene assignments is listed here.
Class: Metabolism > Metabolism of cofactors and vitamins

C1-unit interconversion, prokaryotes (module M00140, complete in this genome):
(1) Tetrahydrofolate <=> 5,10-Methylenetetrahydrofolate. 5,10-Methylenetetrahydrofolate + Glycine + H2O <=> Tetrahydrofolate + L-Serine (R00945, EC 2.1.2.1). Catalysed by glycine hydroxymethyltransferase: TIIST44_06560.
(2) 5,10-Methylenetetrahydrofolate <=> 5,10-Methenyltetrahydrofolate. 5,10-Methylenetetrahydrofolate + NADP+ <=> 5,10-Methenyltetrahydrofolate + NADPH (R01220, EC 1.5.1.5). Catalysed by methylenetetrahydrofolate dehydrogenase (NADP+) / methenyltetrahydrofolate cyclohydrolase: TIIST44_01535.
(3) 5,10-Methenyltetrahydrofolate <=> 10-Formyltetrahydrofolate. 5,10-Methenyltetrahydrofolate + H2O <=> 10-Formyltetrahydrofolate + H+ (R01655, EC 3.5.4.9). Catalysed by methylenetetrahydrofolate dehydrogenase (NADP+) / methenyltetrahydrofolate cyclohydrolase: TIIST44_01535.
(4) 10-Formyltetrahydrofolate <=> Tetrahydrofolate. Tetrahydrofolate + Formate + ATP <=> ADP + Orthophosphate + 10-Formyltetrahydrofolate (R00943, EC 6.3.4.3). Catalysed by formate--tetrahydrofolate ligase: TIIST44_04865.

Further reactions:
  L-Methionine => S-Adenosyl-L-methionine. Orthophosphate + Diphosphate + S-Adenosyl-L-methionine <=> ATP + L-Methionine + H2O (R00177, EC 2.5.1.6). Catalysed by S-adenosylmethionine synthetase: TIIST44_08665.
  Tetrahydrofolate <=> 5,10-Methylenetetrahydrofolate. [Protein]-S8-aminomethyldihydrolipoyllysine + Tetrahydrofolate <=> Dihydrolipoylprotein + 5,10-Methylenetetrahydrofolate + Ammonia (R04125, EC 2.1.2.10). Catalysed by glycine cleavage system T protein (aminomethyltransferase): gcvT (TIIST44_10720).
  5,10-Methylenetetrahydrofolate <=> Dihydrofolate. dUMP + 5,10-Methylenetetrahydrofolate <=> Dihydrofolate + dTMP (R02101, EC 2.1.1.45). Catalysed by thymidylate synthase: TIIST44_01170.
  Dihydrofolate <=> Tetrahydrofolate. Tetrahydrofolate + NAD+ <=> Dihydrofolate + NADH + H+ (R00936, EC 1.5.1.3). Catalysed by dihydrofolate reductase: TIIST44_01165.
  Dihydrofolate <=> Tetrahydrofolate. Tetrahydrofolate + NADP+ <=> Dihydrofolate + NADPH + H+ (R00939, EC 1.5.1.3). Catalysed by dihydrofolate reductase: TIIST44_01165.
  5,10-Methenyltetrahydrofolate => Folinic acid. Folinic acid <=> 5,10-Methenyltetrahydrofolate + H2O (R02300, EC 2.1.2.10). Catalysed by glycine cleavage system T protein (aminomethyltransferase): gcvT.
  Folinic acid => 5,10-Methenyltetrahydrofolate. ATP + Folinic acid + H+ <=> ADP + Orthophosphate + 5,10-Methenyltetrahydrofolate (R02301, EC 6.3.3.2). Catalysed by 5-formyltetrahydrofolate cyclo-ligase: TIIST44_07235.
  5,10-Methenyltetrahydrofolate => Tetrahydrofolate. 5'-Phosphoribosylglycinamide + 5,10-Methenyltetrahydrofolate + H2O <=> 5'-Phosphoribosyl-N-formylglycinamide + Tetrahydrofolate (R04326, EC 2.1.2.2). Catalysed by phosphoribosylglycinamide formyltransferase 1: purN (TIIST44_01560).
  10-Formyltetrahydrofolate => Tetrahydrofolate. 10-Formyltetrahydrofolate + H2O <=> Formate + Tetrahydrofolate (R00944, EC 3.5.1.10). Catalysed by formyltetrahydrofolate deformylase: TIIST44_01515.
  10-Formyltetrahydrofolate <=> Tetrahydrofolate. 10-Formyltetrahydrofolate + 5'-Phosphoribosylglycinamide <=> Tetrahydrofolate + 5'-Phosphoribosyl-N-formylglycinamide (R04325, EC 2.1.2.2). Catalysed by phosphoribosylglycinamide formyltransferase 1: purN.
  10-Formyltetrahydrofolate <=> Tetrahydrofolate. 10-Formyltetrahydrofolate + 1-(5'-Phosphoribosyl)-5-amino-4-imidazolecarboxamide <=> Tetrahydrofolate + 1-(5'-Phosphoribosyl)-5-formamido-4-imidazolecarboxamide (R04560, EC 2.1.2.3). Catalysed by phosphoribosylaminoimidazolecarboxamide formyltransferase / IMP cyclohydrolase: purH (TIIST44_01555).
  Folate => Tetrahydrofolate. Tetrahydrofolate + 2 NAD+ <=> Folate + 2 NADH + 2 H+ (R00937, EC 1.5.1.3). Catalysed by dihydrofolate reductase: TIIST44_01165.
  Folate => Tetrahydrofolate. Tetrahydrofolate + 2 NADP+ <=> Folate + 2 NADPH + 2 H+ (R00940, EC 1.5.1.3). Catalysed by dihydrofolate reductase: TIIST44_01165.
  Folate <=> Dihydrofolate. Dihydrofolate + NAD+ <=> Folate + NADH + H+ (R02235, EC 1.5.1.3). Catalysed by dihydrofolate reductase: TIIST44_01165.
  Folate <=> Dihydrofolate. Dihydrofolate + NADP+ <=> Folate + NADPH + H+ (R02236, EC 1.5.1.3). Catalysed by dihydrofolate reductase: TIIST44_01165.

Other genes on the map:
  TIIST44_10730: glycine dehydrogenase [K00281; EC 1.4.4.2]
  TIIST44_08480: dihydrolipoamide dehydrogenase [K00382; EC 1.8.1.4]

Modules complete in this genome:
  C1-unit interconversion, prokaryotes (M00140)
  Glycine cleavage system (M00621)
